# Ribosome - Streptomyces sp. FR-008
KEGG pathway stfr03010
Organism: Streptomyces sp. FR-008 (Prokaryotes > Bacteria > Actinomycetota > Streptomyces)
Derived from the reference map by orthology, which does not show that the pathway is active here.
Only part of this genome's gene assignments is listed here.
Class: Genetic Information Processing > Translation

[Genes]
  rplK (SFR_4361): large subunit ribosomal protein L11 [K02867]
  rplN (SFR_4410): large subunit ribosomal protein L14 [K02874]
  rplP (SFR_4407): large subunit ribosomal protein L16 [K02878]
  SFR_4415: large subunit ribosomal protein L18 [K02881]
  rplW (SFR_4402): large subunit ribosomal protein L23 [K02892]
  rplX (SFR_4411): large subunit ribosomal protein L24 [K02895]
  rpmB (SFR_6608): large subunit ribosomal protein L28 [K02902]
  SFR_4400: large subunit ribosomal protein L3 [K02906]
  SFR_6606: large subunit ribosomal protein L31 [K02909]
  rpmG (SFR_1164): large subunit ribosomal protein L33 [K02913]
  SFR_4350: large subunit ribosomal protein L33 [K02913]
  rpmG (SFR_6609): large subunit ribosomal protein L33 [K02913]
  rpmJ (SFR_4423): large subunit ribosomal protein L36 [K02919]
  rplI (SFR_3566): large subunit ribosomal protein L9 [K02939]
  rpsA (SFR_5719): small subunit ribosomal protein S1 [K02945]
  SFR_3567: small subunit ribosomal protein S18 [K02963]
  rpsS (SFR_4404): small subunit ribosomal protein S19 [K02965]
  rpsB (SFR_1574): small subunit ribosomal protein S2 [K02967]
  rpsD (SFR_6221): small subunit ribosomal protein S4 [K02986]
  rpsF (SFR_3570): small subunit ribosomal protein S6 [K02990]
  SFR_4381: small subunit ribosomal protein S7 [K02992]
  SFR_4413: small subunit ribosomal protein S8 [K02994]
  SFR_4431: small subunit ribosomal protein S9 [K02996]
